Pathway: Porphyrin metabolism - Azospirillum sp. TSH58
KEGG pathway azt00860
Organism: Azospirillum sp. TSH58 (Prokaryotes > Bacteria > Alphaproteobacteria > Azospirillum)
The steps and any description are KEGG's general ones. This genome's genes are matched to them by orthology.
Only part of this genome's gene assignments is listed here.
Class: Metabolism > Metabolism of cofactors and vitamins

Porphyrins are a group of chemical compounds with the backbone ring structure consisting of four linked pyrrole units. Metal complexes of porphyrins, as well as those of corrinoids with the one-carbon shorter ring structure, play important biological roles. They include iron-containing heme, magnesium-containing chlorophyll, nickel-containing coenzyme F430 and cobalt-containing cobamide (such as vitamin B12 coenzyme) as shown in this map.

## Cobalamin biosynthesis, cobyrinate a,c-diamide => cobalamin (module M00122, complete in this genome)
(1) Cob(II)yrinate a,c diamide => Adenosyl cobyrinate a,c diamide. 2 ATP + 2 Cob(II)yrinate a,c diamide + [Reduced NADPH---hemoprotein reductase] <=> 2 Triphosphate + 2 Adenosyl cobyrinate a,c diamide + [Oxidized NADPH---hemoprotein reductase] (R12184, EC 2.5.1.17). Catalysed by cob(I)alamin adenosyltransferase: TSH58p_24250; cob(I)alamin adenosyltransferase: cobO (TSH58p_17070).
(2) Adenosyl cobyrinate a,c diamide => Adenosyl cobyrinate hexaamide. Adenosyl cobyrinate a,c diamide + 4 L-Glutamine + 4 ATP + 4 H2O <=> Adenosyl cobyrinate hexaamide + 4 L-Glutamate + 4 Orthophosphate + 4 ADP (R05225, EC 6.3.5.10). Catalysed by adenosylcobyric acid synthase: TSH58p_17075.
(3) Adenosyl cobyrinate hexaamide => Adenosyl cobinamide. ATP + Adenosyl cobyrinate hexaamide + (R)-1-Aminopropan-2-ol <=> ADP + Orthophosphate + Adenosyl cobinamide (R07302, EC 6.3.1.10). Catalysed by adenosylcobinamide-phosphate synthase: cobD (TSH58p_03890), TSH58p_12495.
(4) Adenosyl cobinamide => Adenosyl cobinamide phosphate. Adenosyl cobinamide + ATP <=> Adenosyl cobinamide phosphate + ADP (R05221, EC 2.7.1.156). Catalysed by adenosylcobinamide kinase / adenosylcobinamide-phosphate guanylyltransferase: TSH58p_17065. Alternatively: Adenosyl cobinamide + GTP <=> Adenosyl cobinamide phosphate + GDP (R06558, EC 2.7.1.156). Catalysed by adenosylcobinamide kinase / adenosylcobinamide-phosphate guanylyltransferase: TSH58p_17065.
Alternative to steps 3-4: Adenosyl cobyrinate hexaamide => Adenosyl cobinamide phosphate. Adenosyl cobyrinate hexaamide + D-1-Aminopropan-2-ol O-phosphate + ATP <=> Adenosyl cobinamide phosphate + ADP + Orthophosphate (R06529, EC 6.3.1.10). Catalysed by adenosylcobinamide-phosphate synthase: cobD, TSH58p_12495.
(5) Adenosyl cobinamide phosphate => Adenosine-GDP-cobinamide. Adenosyl cobinamide phosphate + GTP <=> Adenosine-GDP-cobinamide + Diphosphate (R05222, EC 2.7.7.62). Catalysed by adenosylcobinamide kinase / adenosylcobinamide-phosphate guanylyltransferase: TSH58p_17065.
(6) New starting compound: Dimethylbenzimidazole => N1-(5-Phospho-alpha-D-ribosyl)-5,6-dimethylbenzimidazole. Nicotinate D-ribonucleotide + Dimethylbenzimidazole <=> Nicotinate + N1-(5-Phospho-alpha-D-ribosyl)-5,6-dimethylbenzimidazole + H+ (R04148, EC 2.4.2.21). Catalysed by nicotinate-nucleotide--dimethylbenzimidazole phosphoribosyltransferase: cobT (TSH58p_13095).
(7) N1-(5-Phospho-alpha-D-ribosyl)-5,6-dimethylbenzimidazole => alpha-Ribazole. N1-(5-Phospho-alpha-D-ribosyl)-5,6-dimethylbenzimidazole + H2O <=> alpha-Ribazole + Orthophosphate (R04594, EC 3.1.3.73). Catalysed by alpha-ribazole phosphatase: TSH58p_13085.
(8) Adenosine-GDP-cobinamide + alpha-Ribazole => Cobamide coenzyme. Cobamide coenzyme + GMP <=> Adenosine-GDP-cobinamide + alpha-Ribazole (R05223, EC 2.7.8.26). Catalysed by adenosylcobinamide-GDP ribazoletransferase: cobS (TSH58p_13090).

## Cobalamin biosynthesis, anaerobic, uroporphyrinogen III => sirohydrochlorin => cobyrinate a,c-diamide (module M00924, partly present)
(1) Uroporphyrinogen III => Precorrin 2. 2 S-Adenosyl-L-methionine + Uroporphyrinogen III <=> 2 S-Adenosyl-L-homocysteine + Precorrin 2 (R03194, EC 2.1.1.107). Catalysed by uroporphyrin-III C-methyltransferase: cobA (TSH58p_03790), cobA (TSH58p_24085), cobA (TSH58p_25575).
(2) Precorrin 2 => Sirohydrochlorin. Precorrin 2 + NAD+ <=> Sirohydrochlorin + NADH + H+ (R03947, EC 1.3.1.76). Catalysed by precorrin-2 dehydrogenase: TSH58p_03795.
(3) Sirohydrochlorin => Cobalt-sirohydrochlorin. Reaction R05807.
(4) Cobalt-sirohydrochlorin => Cobalt-factor III. Cobalt-sirohydrochlorin + S-Adenosyl-L-methionine <=> Cobalt-factor III + S-Adenosyl-L-homocysteine (R05808, EC 2.1.1.151). Catalysed by precorrin-2/cobalt-factor-2 C20-methyltransferase: TSH58p_24050.
(5) Cobalt-factor III => Cobalt-precorrin 4. S-Adenosyl-L-methionine + Cobalt-factor III + Reduced acceptor <=> S-Adenosyl-L-homocysteine + Cobalt-precorrin 4 + Acceptor (R11580, EC 2.1.1.272). Catalysed by precorrin-3B C17-methyltransferase / cobalt-factor III methyltransferase: cobJ (TSH58p_24055).
(6) Cobalt-precorrin 4 => Cobalt-precorrin 5A. Cobalt-precorrin 4 + S-Adenosyl-L-methionine <=> Cobalt-precorrin 5A + S-Adenosyl-L-homocysteine (R05810, EC 2.1.1.271). Catalysed by precorrin-4/cobalt-precorrin-4 C11-methyltransferase: cobM (TSH58p_24075).
(7) Cobalt-precorrin 5A => Cobalt-precorrin 5B. Cobalt-precorrin 5A + H2O <=> Cobalt-precorrin 5B + Acetaldehyde (R07772, EC 3.7.1.12). Catalysed by cobalt-precorrin 5A hydrolase: TSH58p_24070.
(8) Cobalt-precorrin 5B => Cobalt-precorrin 6. Cobalt-precorrin 5B + S-Adenosyl-L-methionine <=> Cobalt-precorrin 6 + S-Adenosyl-L-homocysteine (R07773, EC 2.1.1.195). Catalysed by cobalt-precorrin-5B (C1)-methyltransferase: TSH58p_24080.
(9) Cobalt-precorrin 6 => Cobalt-dihydro-precorrin 6. Cobalt-precorrin 6 + NADH + H+ <=> Cobalt-dihydro-precorrin 6 + NAD+ (R05812, EC 1.3.1.106). Catalysed by precorrin-6A/cobalt-precorrin-6A reductase: TSH58p_24060.
(10) Cobalt-dihydro-precorrin 6 => Cobalt-precorrin 7. Cobalt-dihydro-precorrin 6 + S-Adenosyl-L-methionine <=> Cobalt-precorrin 7 + S-Adenosyl-L-homocysteine + CO2 (R07774, EC 2.1.1.196). Catalysed by precorrin-6B C5,15-methyltransferase / cobalt-precorrin-6B C5,C15-methyltransferase: TSH58p_24065.
(11) Cobalt-precorrin 7 => Cobalt-precorrin 8. Cobalt-precorrin 7 + S-Adenosyl-L-methionine <=> Cobalt-precorrin 8 + S-Adenosyl-L-homocysteine (R07775, EC 2.1.1.289). Catalysed by precorrin-6B C5,15-methyltransferase / cobalt-precorrin-6B C5,C15-methyltransferase: TSH58p_24065.
(12) Cobalt-precorrin 8 <=> Cobyrinate (R05814, EC 5.4.99.60). Catalysed by precorrin-8X/cobalt-precorrin-8 methylmutase: cobH (TSH58p_24045).
(13) Cobyrinate => Cob(II)yrinate a,c diamide. Cobyrinate + 2 L-Glutamine + 2 ATP + 2 H2O <=> Cob(II)yrinate a,c diamide + 2 L-Glutamate + 2 ADP + 2 Orthophosphate (R05815, EC 6.3.5.11). Catalysed by cobyrinic acid a,c-diamide synthase: TSH58p_24090.

## Cobalamin biosynthesis, aerobic, uroporphyrinogen III => precorrin 2 => cobyrinate a,c-diamide (module M00925, partly present)
(1) Uroporphyrinogen III => Precorrin 2. Reaction R03194 (cobA), as in step 1 of module M00924.
(2) Precorrin 2 => Precorrin 3A. S-Adenosyl-L-methionine + Precorrin 2 <=> S-Adenosyl-L-homocysteine + Precorrin 3A + H+ (R03948, EC 2.1.1.130). Catalysed by precorrin-2/cobalt-factor-2 C20-methyltransferase: TSH58p_24050.
(3) Precorrin 3A => Precorrin 3B. Precorrin 3A + Oxygen + NADH + H+ <=> Precorrin 3B + NAD+ + H2O (R05217, EC 1.14.13.83). Catalysed by precorrin-3B synthase: cobG (TSH58p_24040).
(4) Precorrin 3B => Precorrin 4. S-Adenosyl-L-methionine + Precorrin 3B <=> S-Adenosyl-L-homocysteine + Precorrin 4 (R05180, EC 2.1.1.131). Catalysed by precorrin-3B C17-methyltransferase / cobalt-factor III methyltransferase: cobJ.
(5) Precorrin 4 => Precorrin 5. S-Adenosyl-L-methionine + Precorrin 4 <=> S-Adenosyl-L-homocysteine + Precorrin 5 (R05181, EC 2.1.1.133). Catalysed by precorrin-4/cobalt-precorrin-4 C11-methyltransferase: cobM.
(6) Precorrin 5 => Precorrin 6X. Reaction R05219.
(7) Precorrin 6X => Precorrin 6Y. Precorrin 6Y + NADP+ <=> Precorrin 6X + NADPH + H+ (R05150, EC 1.3.1.54). Catalysed by precorrin-6A/cobalt-precorrin-6A reductase: TSH58p_24060.
(8) Precorrin 6Y => Precorrin 8X. 2 S-Adenosyl-L-methionine + Precorrin 6Y <=> 2 S-Adenosyl-L-homocysteine + Precorrin 8X + CO2 (R05149, EC 2.1.1.132). Catalysed by precorrin-6B C5,15-methyltransferase / cobalt-precorrin-6B C5,C15-methyltransferase: TSH58p_24065.
(9) Precorrin 8X <=> Hydrogenobyrinate (R05177, EC 5.4.99.61). Catalysed by precorrin-8X/cobalt-precorrin-8 methylmutase: cobH.
(10) Hydrogenobyrinate => Hydrogenobyrinate a,c diamide. Hydrogenobyrinate + 2 L-Glutamine + 2 ATP + 2 H2O <=> Hydrogenobyrinate a,c diamide + 2 Orthophosphate + 2 L-Glutamate + 2 ADP (R05224, EC 6.3.5.9). Catalysed by cobyrinic acid a,c-diamide synthase: TSH58p_24090.
(11) Hydrogenobyrinate a,c diamide => Cob(II)yrinate a,c diamide. Hydrogenobyrinate a,c diamide + Cobalt ion + ATP + H2O <=> Cob(II)yrinate a,c diamide + Orthophosphate + ADP + H+ (R05227, EC 6.6.1.2). Catalysed by cobaltochelatase CobN: TSH58p_24035; cobaltochelatase CobS: cobS (TSH58p_12830); cobaltochelatase CobT: cobT (TSH58p_12820).

## Heme biosynthesis, plants and bacteria, glutamate => heme (module M00121, partly present)
(1) L-Glutamate => L-Glutamyl-tRNA(Glu). tRNA(Glu) + L-Glutamate + ATP <=> L-Glutamyl-tRNA(Glu) + Diphosphate + AMP (R05578, EC 6.1.1.17). Catalysed by glutamyl-tRNA synthetase: TSH58p_05670, TSH58p_08870.
(2) L-Glutamyl-tRNA(Glu) => (S)-4-Amino-5-oxopentanoate. L-Glutamyl-tRNA(Glu) + NADPH + H+ <=> (S)-4-Amino-5-oxopentanoate + tRNA(Glu) + NADP+ (R04109, EC 1.2.1.70). Catalysed by glutamyl-tRNA reductase: TSH58p_25925.
(3) (S)-4-Amino-5-oxopentanoate => 5-Aminolevulinate. Reaction R02272.
(4) 5-Aminolevulinate => Porphobilinogen. 2 5-Aminolevulinate <=> Porphobilinogen + 2 H2O (R00036, EC 4.2.1.24). Catalysed by porphobilinogen synthase: TSH58p_04100.
(5) Porphobilinogen => Hydroxymethylbilane. 4 Porphobilinogen + H2O <=> Hydroxymethylbilane + 4 Ammonia (R00084, EC 2.5.1.61). Catalysed by hydroxymethylbilane synthase: TSH58p_09970.
(6) Hydroxymethylbilane => Uroporphyrinogen III. Hydroxymethylbilane <=> Uroporphyrinogen III + H2O (R03165, EC 4.2.1.75). Catalysed by uroporphyrinogen-III synthase: TSH58p_09975.
(7) Uroporphyrinogen III => Coproporphyrinogen III. Uroporphyrinogen III <=> Coproporphyrinogen III + 4 CO2 (R03197, EC 4.1.1.37). Catalysed by uroporphyrinogen decarboxylase: TSH58p_11075.
(8) Coproporphyrinogen III => Protoporphyrinogen IX. Coproporphyrinogen III + Oxygen <=> Protoporphyrinogen IX + 2 CO2 + 2 H2O (R03220, EC 1.3.3.3). Catalysed by coproporphyrinogen III oxidase: TSH58p_23925. Alternatively: Coproporphyrinogen III + 2 S-Adenosyl-L-methionine <=> Protoporphyrinogen IX + 2 CO2 + 2 L-Methionine + 2 5'-Deoxyadenosine (R06895, EC 1.3.98.3). Catalysed by oxygen-independent coproporphyrinogen III oxidase: hemN (TSH58p_13355).
(9) Protoporphyrinogen IX => Protoporphyrin. Reaction R03222 or R09489 or R12605.
(10) Protoporphyrin => Heme. Protoporphyrin + Fe2+ <=> Heme + 2 H+ (R00310, EC 4.98.1.1). Catalysed by protoporphyrin/coproporphyrin ferrochelatase: TSH58p_28605.

## Further reactions
Coproporphyrin III => Fe-coproporphyrin III. Fe-coproporphyrin III + 2 H+ <=> Coproporphyrin III + Fe2+ (R11329, EC 4.99.1.9). Catalysed by protoporphyrin/coproporphyrin ferrochelatase: TSH58p_28605.
Glycine => 5-Aminolevulinate. Succinyl-CoA + Glycine <=> 5-Aminolevulinate + CoA + CO2 (R00830, EC 2.3.1.37). Catalysed by 5-aminolevulinate synthase: hemA (TSH58p_13260).
Cob(I)yrinate a,c diamide => Adenosyl cobyrinate a,c diamide. Cob(I)yrinate a,c diamide + ATP <=> Adenosyl cobyrinate a,c diamide + Triphosphate (R05220, EC 2.5.1.17). Catalysed by cob(I)alamin adenosyltransferase: TSH58p_24250; cob(I)alamin adenosyltransferase: cobO.
Uroporphyrinogen I => Coproporphyrinogen I. Uroporphyrinogen I <=> Coproporphyrinogen I + 4 CO2 (R04972, EC 4.1.1.37). Catalysed by uroporphyrinogen decarboxylase: TSH58p_11075.
Fe2+ => Fe3+. Oxygen + 4 Fe2+ + 4 H+ <=> 4 Fe3+ + 2 H2O (R00078, EC 1.16.3.1). Catalysed by bacterioferritin: bfr (TSH58p_08640), bfr (TSH58p_16715).
Bilirubin beta-diglucuronide => D-Urobilinogen. Bilirubin beta-diglucuronide + 2 H2O + 3 Reduced acceptor <=> D-Urobilinogen + 2 D-Glucuronate + 3 Acceptor (R04979, EC 3.2.1.31). Catalysed by beta-glucuronidase: TSH58p_32285.
Heme => Heme O. Heme + H2O + trans,trans-Farnesyl diphosphate <=> Heme O + Diphosphate (R07411, EC 2.5.1.141). Catalysed by heme o synthase: TSH58p_16035.
Heme O => Heme A. Heme O + H2O + 2 Acceptor <=> Heme A + 2 Reduced acceptor (R07412, EC 1.17.99.9). Catalysed by heme a synthase: TSH58p_10335.
Heme => Biliverdin-IX-delta + Fe2+. Heme + 3 Reduced acceptor + 3 Oxygen <=> Biliverdin-IX-delta + CO + Fe2+ + 3 Acceptor + 3 H2O (R11816, EC 1.14.99.58). Catalysed by heme oxygenase (biliverdin-IX-beta and delta-forming): TSH58p_26315.
Heme => Biliverdin-IX-beta + Fe2+. Heme + 3 Reduced acceptor + 3 Oxygen <=> Biliverdin-IX-beta + CO + Fe2+ + 3 Acceptor + 3 H2O (R11817, EC 1.14.99.58). Catalysed by heme oxygenase (biliverdin-IX-beta and delta-forming): TSH58p_26315.
Cob(I)alamin => Cobamide coenzyme. ATP + Cob(I)alamin <=> Triphosphate + Cobamide coenzyme (R01492, EC 2.5.1.17). Catalysed by cob(I)alamin adenosyltransferase: TSH58p_24250; cob(I)alamin adenosyltransferase: cobO.
Cobinamide => Adenosyl cobinamide. ATP + Cobinamide <=> Triphosphate + Adenosyl cobinamide (R07268, EC 2.5.1.17). Catalysed by cob(I)alamin adenosyltransferase: TSH58p_24250; cob(I)alamin adenosyltransferase: cobO.

## Modules complete in this genome
Cobalamin biosynthesis, cobyrinate a,c-diamide => cobalamin (M00122)
